Transport, extracellular in an organism or community that the file does not name
Subsystem of CL_bin_27_pep (JianfengLiu1/Biohydrogen_GEMs_iMeta), a genome-scale metabolic model of an organism or community that the file does not name. It holds 27 reactions and 8 genes.
The model file names no subsystems; reactions are grouped by the subsystem or pathway that their identifiers have in BiGG, VMH, KEGG or MetaCyc, so a group may be only a fragment of its pathway.

1. Acetaldehyde reversible transport (ACALDt)
   Acetaldehyde [extracellular space] <=> Acetaldehyde [cytosol]
   Genes: none (spontaneous)
   MetaNetX MNXR95212

2. Transport of N-Acetyl-L-Glutamate, Diffusion (ACGLUtd)
   N-Acetyl-L-glutamate [cytosol] <=> N-Acetyl-L-glutamate [extracellular space]

3. N-acetylneuraminate proton symport (ACNAMt2)
   N-Acetylneuraminate [extracellular space] + H+ [extracellular space] => N-Acetylneuraminate [cytosol] + H+ [cytosol]
   Rhea 28987, 28988; MetaNetX MNXR95291

4. L alanine reversible transport via proton symport (ALAt2r)
   L-Alanine [extracellular space] + H+ [extracellular space] => L-Alanine [cytosol] + H+ [cytosol]
   Genes: CL_bin_27_GM000054
   Rhea 29443, 29444; MetaNetX MNXR95704

5. Alanine-Sodium symporter (ALAt4)
   L-Alanine [extracellular space] + Sodium [extracellular space] => L-Alanine [cytosol] + Sodium [cytosol]
   Genes: CL_bin_27_GM001462
   Rhea 29283, 29284; MetaNetX MNXR95692

6. L arabinoase extracellular transport (ARAB_Lt)
   L-Arabinose [extracellular space] <=> L-Arabinose [cytosol]
   MetaNetX MNXR95913

7. Benzoate transport (diffusion) (BZt)
   Benzoate [extracellular space] <=> Benzoate [cytosol]
   Genes: none (spontaneous)
   Rhea 32811, 32812; MetaNetX MNXR96370

8. CO2 transporter via diffusion (CO2t)
   CO2 [extracellular space] <=> CO2 [cytosol]
   Genes: none (spontaneous)
   MetaNetX MNXR96810

9. Cytidine transport in via sodium symport (CYTDt4)
   Cytidine [extracellular space] + Sodium [extracellular space] => Cytidine [cytosol] + Sodium [cytosol]
   Genes: CL_bin_27_GM000832
   MetaNetX MNXR97045

10. Deoxycytidine transport in via proton symport (DCYTt2)
   Deoxycytidine [extracellular space] + H+ [extracellular space] => Deoxycytidine [cytosol] + H+ [cytosol]
   Genes: CL_bin_27_GM000832
   Rhea 29975, 29976; MetaNetX MNXR97209

11. Glycoaldehydye reversible transport (GCALDt)
   Glycolaldehyde [extracellular space] <=> Glycolaldehyde [cytosol]
   MetaNetX MNXR100061

12. D-glucose transport in via proton symport (GLCt2)
   D-Glucose [extracellular space] + H+ [extracellular space] => D-Glucose [cytosol] + H+ [cytosol]
   Genes: CL_bin_27_GM000618
   MetaNetX MNXR100238

13. Guanine transport (GUAt)
   Guanine [extracellular space] <=> Guanine [cytosol]
   Genes: CL_bin_27_GM000402
   MetaNetX MNXR100465

14. H2O transport via diffusion (H2Ot)
   H2O [extracellular space] <=> H2O [cytosol]
   Genes: none (spontaneous)
   Rhea 29667, 29668; MetaNetX MNXR98641

15. HMR 9638 (HMR_9638)
   4-Aminobutanal [cytosol] <=> 4-Aminobutanal [extracellular space]

16. Potassium reversible transport  via proton symport (Kt2r)
   H+ [extracellular space] + Potassium [extracellular space] => H+ [cytosol] + Potassium [cytosol]
   Genes: CL_bin_27_GM000588
   Rhea 28490, 28491; MetaNetX MNXR100951

17. Lactose transport via proton symport (LCTSt)
   H+ [extracellular space] + Lactose [extracellular space] => H+ [cytosol] + Lactose [cytosol]
   Rhea 28867, 28868; MetaNetX MNXR101025

18. Sodium proton antiporter  HNA is 11 (NAt3_1)
   H+ [extracellular space] + Sodium [cytosol] => H+ [cytosol] + Sodium [extracellular space]
   Genes: CL_bin_27_GM001525
   Rhea 29419, 29420; MetaNetX MNXR101803

19. Nmntp (NMNTP)
   H+ [extracellular space] + NMN [extracellular space] => H+ [cytosol] + NMN [cytosol]
   MetaNetX MNXR101973

20. Octadecenoate  n C181  transport in via uniport (OCDCEAt)
   Octadecenoate (n-C18:1) [extracellular space] <=> Octadecenoate (n-C18:1) [cytosol]
   Rhea 33655, 33656; MetaNetX MNXR99110

21. Thymidine transport in via sodium symport (THMDt4)
   Sodium [extracellular space] + Thymidine [extracellular space] => Sodium [cytosol] + Thymidine [cytosol]
   Genes: CL_bin_27_GM000832
   MetaNetX MNXR104819

22. Thymine reversible transport via facilated diffusion (THYMt)
   Thymine [extracellular space] <=> Thymine [cytosol]
   Genes: CL_bin_27_GM000402
   MetaNetX MNXR104853

23. L-tyrosine transport (TYRt)
   L-Tyrosine [extracellular space] <=> L-Tyrosine [cytosol]
   MetaNetX MNXR105002

24. Uracil transport via facilated diffusion (URAt)
   Uracil [extracellular space] <=> Uracil [cytosol]
   Genes: CL_bin_27_GM000402
   Rhea 27318, 27319; MetaNetX MNXR105147

25. Uridine transport in via proton symport (URIt2)
   H+ [extracellular space] + Uridine [extracellular space] => H+ [cytosol] + Uridine [cytosol]
   Genes: CL_bin_27_GM000832
   Rhea 29951, 29952; MetaNetX MNXR105166

26. D xylose reversible transport (XYLt)
   D-Xylose [extracellular space] <=> D-Xylose [cytosol]
   Genes: CL_bin_27_GM000354
   MetaNetX MNXR105270

27. Major Facilitator(MFS) TCDB:2.A.1.44.1 (r2535)
   L-Homoserine [extracellular space] <=> L-Homoserine [cytosol]
   MetaNetX MNXR100678

Genes: CL_bin_27_GM000054, CL_bin_27_GM001462, CL_bin_27_GM000832, CL_bin_27_GM000618, CL_bin_27_GM000402, CL_bin_27_GM000588, CL_bin_27_GM001525, CL_bin_27_GM000354